A KEGG organism pathway
Organism: Francisella tularensis subsp. novicida DPG 3A-IS (Prokaryotes > Bacteria > other Gammaproteobacteria > Francisella)
The steps and any description are KEGG's general ones. This genome's genes are matched to them by orthology.

Reaction sequence 1:
Step 1: Acetyl-[acyl-carrier protein] + Malonyl-[acyl-carrier protein] => Acetoacetyl-[acp]. Acetyl-[acyl-carrier protein] + Malonyl-[acyl-carrier protein] <=> Acetoacetyl-[acp] + CO2 + Acyl-carrier protein (R04355, EC 2.3.1.179). Catalysed by 3-oxoacyl-[acyl-carrier-protein] synthase II: fabF (CH70_602).
Step 2: Acetoacetyl-[acp] <=> (3R)-3-Hydroxybutanoyl-[acyl-carrier protein]. (3R)-3-Hydroxybutanoyl-[acyl-carrier protein] + NADP+ <=> Acetoacetyl-[acp] + NADPH + H+ (R04533, EC 1.1.1.100). Catalysed by 3-oxoacyl-[acyl-carrier protein] reductase: fabG (CH70_604), CH70_1184.
Step 3: (3R)-3-Hydroxybutanoyl-[acyl-carrier protein] <=> But-2-enoyl-[acyl-carrier protein]. (3R)-3-Hydroxybutanoyl-[acyl-carrier protein] <=> But-2-enoyl-[acyl-carrier protein] + H2O (R04428, EC 4.2.1.59). Catalysed by 3-hydroxyacyl-[acyl-carrier-protein] dehydratase: fabZ (CH70_450).
Step 4: But-2-enoyl-[acyl-carrier protein] <=> Butyryl-[acp]. Butyryl-[acp] + NAD+ <=> But-2-enoyl-[acyl-carrier protein] + NADH + H+ (R04429, EC 1.3.1.9). Catalysed by enoyl-[acyl-carrier protein] reductase I: fabI (CH70_702). Alternatively: Butyryl-[acp] + NADP+ <=> But-2-enoyl-[acyl-carrier protein] + NADPH + H+ (R04430, EC 1.3.1.10). Catalysed by enoyl-[acyl-carrier protein] reductase I: fabI.
Step 5: Butyryl-[acp] + Malonyl-[acyl-carrier protein] => 3-Oxohexanoyl-[acp]. Butyryl-[acp] + Malonyl-[acyl-carrier protein] <=> 3-Oxohexanoyl-[acp] + CO2 + Acyl-carrier protein (R04952, EC 2.3.1.179). Catalysed by 3-oxoacyl-[acyl-carrier-protein] synthase II: fabF.
Step 6: 3-Oxohexanoyl-[acp] <=> (3R)-3-Hydroxyhexanoyl-[acyl-carrier protein]. (3R)-3-Hydroxyhexanoyl-[acyl-carrier protein] + NADP+ <=> 3-Oxohexanoyl-[acp] + NADPH + H+ (R04953, EC 1.1.1.100). Catalysed by 3-oxoacyl-[acyl-carrier protein] reductase: fabG, CH70_1184.
Step 7: (3R)-3-Hydroxyhexanoyl-[acyl-carrier protein] <=> trans-Hex-2-enoyl-[acp]. (3R)-3-Hydroxyhexanoyl-[acyl-carrier protein] <=> trans-Hex-2-enoyl-[acp] + H2O (R04954, EC 4.2.1.59). Catalysed by 3-hydroxyacyl-[acyl-carrier-protein] dehydratase: fabZ.
Step 8: trans-Hex-2-enoyl-[acp] <=> Hexanoyl-[acp]. Hexanoyl-[acp] + NAD+ <=> trans-Hex-2-enoyl-[acp] + NADH + H+ (R04955, EC 1.3.1.9). Catalysed by enoyl-[acyl-carrier protein] reductase I: fabI. Alternatively: Hexanoyl-[acp] + NADP+ <=> trans-Hex-2-enoyl-[acp] + NADPH + H+ (R04956, EC 1.3.1.10). Catalysed by enoyl-[acyl-carrier protein] reductase I: fabI.
Step 9: Hexanoyl-[acp] + Malonyl-[acyl-carrier protein] => 3-Oxooctanoyl-[acp]. Hexanoyl-[acp] + Malonyl-[acyl-carrier protein] <=> 3-Oxooctanoyl-[acp] + CO2 + Acyl-carrier protein (R04957, EC 2.3.1.179). Catalysed by 3-oxoacyl-[acyl-carrier-protein] synthase II: fabF.
Step 10: 3-Oxooctanoyl-[acp] <=> (3R)-3-Hydroxyoctanoyl-[acyl-carrier protein]. (3R)-3-Hydroxyoctanoyl-[acyl-carrier protein] + NADP+ <=> 3-Oxooctanoyl-[acp] + NADPH + H+ (R04536, EC 1.1.1.100). Catalysed by 3-oxoacyl-[acyl-carrier protein] reductase: fabG, CH70_1184.
Step 11: (3R)-3-Hydroxyoctanoyl-[acyl-carrier protein] <=> trans-Oct-2-enoyl-[acp]. (3R)-3-Hydroxyoctanoyl-[acyl-carrier protein] <=> trans-Oct-2-enoyl-[acp] + H2O (R04537, EC 4.2.1.59). Catalysed by 3-hydroxyacyl-[acyl-carrier-protein] dehydratase: fabZ.
Step 12: trans-Oct-2-enoyl-[acp] <=> Octanoyl-[acp]. Octanoyl-[acp] + NAD+ <=> trans-Oct-2-enoyl-[acp] + NADH + H+ (R04958, EC 1.3.1.9). Catalysed by enoyl-[acyl-carrier protein] reductase I: fabI. Alternatively: Octanoyl-[acp] + NADP+ <=> trans-Oct-2-enoyl-[acp] + NADPH + H+ (R04959, EC 1.3.1.10). Catalysed by enoyl-[acyl-carrier protein] reductase I: fabI.
Step 13: Octanoyl-[acp] + Malonyl-[acyl-carrier protein] => 3-Oxodecanoyl-[acp]. Octanoyl-[acp] + Malonyl-[acyl-carrier protein] <=> 3-Oxodecanoyl-[acp] + CO2 + Acyl-carrier protein (R04960, EC 2.3.1.179). Catalysed by 3-oxoacyl-[acyl-carrier-protein] synthase II: fabF.
Step 14: 3-Oxodecanoyl-[acp] <=> (3R)-3-Hydroxydecanoyl-[acyl-carrier protein]. (3R)-3-Hydroxydecanoyl-[acyl-carrier protein] + NADP+ <=> 3-Oxodecanoyl-[acp] + NADPH (R04534, EC 1.1.1.100). Catalysed by 3-oxoacyl-[acyl-carrier protein] reductase: fabG, CH70_1184.
Step 15: (3R)-3-Hydroxydecanoyl-[acyl-carrier protein] <=> trans-Dec-2-enoyl-[acp]. (3R)-3-Hydroxydecanoyl-[acyl-carrier protein] <=> trans-Dec-2-enoyl-[acp] + H2O (R04535, EC 4.2.1.59). Catalysed by 3-hydroxyacyl-[acyl-carrier-protein] dehydratase: fabZ.
Step 16: trans-Dec-2-enoyl-[acp] <=> Decanoyl-[acp]. Decanoyl-[acp] + NAD+ <=> trans-Dec-2-enoyl-[acp] + NADH + H+ (R04961, EC 1.3.1.9). Catalysed by enoyl-[acyl-carrier protein] reductase I: fabI. Alternatively: Decanoyl-[acp] + NADP+ <=> trans-Dec-2-enoyl-[acp] + NADPH + H+ (R04962, EC 1.3.1.10). Catalysed by enoyl-[acyl-carrier protein] reductase I: fabI.
Step 17: Decanoyl-[acp] + Malonyl-[acyl-carrier protein] => 3-Oxododecanoyl-[acp]. Decanoyl-[acp] + Malonyl-[acyl-carrier protein] <=> 3-Oxododecanoyl-[acp] + CO2 + Acyl-carrier protein (R04963, EC 2.3.1.179). Catalysed by 3-oxoacyl-[acyl-carrier-protein] synthase II: fabF.
Step 18: 3-Oxododecanoyl-[acp] <=> (3R)-3-Hydroxydodecanoyl-[acyl-carrier protein]. (3R)-3-Hydroxydodecanoyl-[acyl-carrier protein] + NADP+ <=> 3-Oxododecanoyl-[acp] + NADPH + H+ (R04964, EC 1.1.1.100). Catalysed by 3-oxoacyl-[acyl-carrier protein] reductase: fabG, CH70_1184.
Step 19: (3R)-3-Hydroxydodecanoyl-[acyl-carrier protein] <=> trans-Dodec-2-enoyl-[acp]. (3R)-3-Hydroxydodecanoyl-[acyl-carrier protein] <=> trans-Dodec-2-enoyl-[acp] + H2O (R04965, EC 4.2.1.59). Catalysed by 3-hydroxyacyl-[acyl-carrier-protein] dehydratase: fabZ.
Step 20: trans-Dodec-2-enoyl-[acp] <=> Dodecanoyl-[acyl-carrier protein]. Dodecanoyl-[acyl-carrier protein] + NAD+ <=> trans-Dodec-2-enoyl-[acp] + NADH + H+ (R04724, EC 1.3.1.9). Catalysed by enoyl-[acyl-carrier protein] reductase I: fabI. Alternatively: Dodecanoyl-[acyl-carrier protein] + NADP+ <=> trans-Dodec-2-enoyl-[acp] + NADPH + H+ (R04725, EC 1.3.1.10). Catalysed by enoyl-[acyl-carrier protein] reductase I: fabI.
Step 21: Dodecanoyl-[acyl-carrier protein] + Malonyl-[acyl-carrier protein] => 3-Oxotetradecanoyl-[acp]. Dodecanoyl-[acyl-carrier protein] + Malonyl-[acyl-carrier protein] <=> 3-Oxotetradecanoyl-[acp] + CO2 + Acyl-carrier protein (R04726, EC 2.3.1.179). Catalysed by 3-oxoacyl-[acyl-carrier-protein] synthase II: fabF.
Step 22: 3-Oxotetradecanoyl-[acp] <=> (3R)-3-Hydroxytetradecanoyl-[acyl-carrier protein]. (3R)-3-Hydroxytetradecanoyl-[acyl-carrier protein] + NADP+ <=> 3-Oxotetradecanoyl-[acp] + NADPH + H+ (R04566, EC 1.1.1.100). Catalysed by 3-oxoacyl-[acyl-carrier protein] reductase: fabG, CH70_1184.
Step 23: (3R)-3-Hydroxytetradecanoyl-[acyl-carrier protein] <=> trans-Tetradec-2-enoyl-[acp]. (3R)-3-Hydroxytetradecanoyl-[acyl-carrier protein] <=> trans-Tetradec-2-enoyl-[acp] + H2O (R04568, EC 4.2.1.59). Catalysed by 3-hydroxyacyl-[acyl-carrier-protein] dehydratase: fabZ.
Step 24: trans-Tetradec-2-enoyl-[acp] <=> Tetradecanoyl-[acp]. Tetradecanoyl-[acp] + NAD+ <=> trans-Tetradec-2-enoyl-[acp] + NADH + H+ (R04966, EC 1.3.1.9). Catalysed by enoyl-[acyl-carrier protein] reductase I: fabI. Alternatively: Tetradecanoyl-[acp] + NADP+ <=> trans-Tetradec-2-enoyl-[acp] + NADPH + H+ (R04967, EC 1.3.1.10). Catalysed by enoyl-[acyl-carrier protein] reductase I: fabI.
Step 25: Tetradecanoyl-[acp] + Malonyl-[acyl-carrier protein] => 3-Oxohexadecanoyl-[acp]. Tetradecanoyl-[acp] + Malonyl-[acyl-carrier protein] <=> 3-Oxohexadecanoyl-[acp] + CO2 + Acyl-carrier protein (R04968, EC 2.3.1.179). Catalysed by 3-oxoacyl-[acyl-carrier-protein] synthase II: fabF.
Step 26: 3-Oxohexadecanoyl-[acp] <=> (3R)-3-Hydroxypalmitoyl-[acyl-carrier protein]. (3R)-3-Hydroxypalmitoyl-[acyl-carrier protein] + NADP+ <=> 3-Oxohexadecanoyl-[acp] + NADPH + H+ (R04543, EC 1.1.1.100). Catalysed by 3-oxoacyl-[acyl-carrier protein] reductase: fabG, CH70_1184.
Step 27: (3R)-3-Hydroxypalmitoyl-[acyl-carrier protein] <=> trans-Hexadec-2-enoyl-[acp]. (3R)-3-Hydroxypalmitoyl-[acyl-carrier protein] <=> trans-Hexadec-2-enoyl-[acp] + H2O (R04544, EC 4.2.1.59). Catalysed by 3-hydroxyacyl-[acyl-carrier-protein] dehydratase: fabZ.
Step 28: trans-Hexadec-2-enoyl-[acp] <=> Hexadecanoyl-[acp]. Hexadecanoyl-[acp] + NAD+ <=> trans-Hexadec-2-enoyl-[acp] + NADH + H+ (R04969, EC 1.3.1.9). Catalysed by enoyl-[acyl-carrier protein] reductase I: fabI. Alternatively: Hexadecanoyl-[acp] + NADP+ <=> trans-Hexadec-2-enoyl-[acp] + NADPH + H+ (R04970, EC 1.3.1.10). Catalysed by enoyl-[acyl-carrier protein] reductase I: fabI.

Reaction sequence 2 (genes listed for only part of it):
Step 1: Acetyl-CoA <=> Malonyl-CoA. ATP + Acetyl-CoA + HCO3- <=> ADP + Orthophosphate + Malonyl-CoA (R00742, EC 6.4.1.2). Catalysed by acetyl-CoA carboxylase, biotin carboxylase subunit: accC (CH70_1495); acetyl-CoA carboxylase carboxyl transferase subunit alpha: accA (CH70_418); acetyl-CoA carboxylase carboxyl transferase subunit beta: accD (CH70_1812); acetyl-CoA carboxylase biotin carboxyl carrier protein: accB (CH70_1496).
Step 2: Malonyl-CoA => Malonyl-[acyl-carrier protein]. Malonyl-CoA + Acyl-carrier protein <=> CoA + Malonyl-[acyl-carrier protein] (R01626, EC 2.3.1.39). Catalysed by [acyl-carrier-protein] S-malonyltransferase: fabD (CH70_605).
Step 3: From the substrate of step 1: Acetyl-CoA => Acetyl-[acyl-carrier protein]. Reaction R01624. No gene is listed for this step.
Step 4: Acetyl-[acyl-carrier protein] + Malonyl-[acyl-carrier protein] => Acetoacetyl-[acp]. Reaction R04355 (fabF), as in step 1 of reaction sequence 1.
Alternative to steps 3-4: Acetyl-CoA + Malonyl-[acyl-carrier protein] => Acetoacetyl-[acp]. Acetyl-CoA + Malonyl-[acyl-carrier protein] <=> Acetoacetyl-[acp] + CoA + CO2 (R10707, EC 2.3.1.180). Catalysed by 3-oxoacyl-[acyl-carrier-protein] synthase III: fabH (CH70_606).

Further reactions:
Hexadecanoic acid => Palmitoyl-CoA. ATP + Hexadecanoic acid + CoA <=> AMP + Palmitoyl-CoA + Diphosphate (R01280, EC 6.2.1.3). Catalysed by long-chain-fatty-acid---CoA ligase: CH70_497, CH70_651.
Acyl-[acyl-carrier protein] + Malonyl-[acyl-carrier protein] => 3-Oxoacyl-[acyl-carrier protein]. Acyl-[acyl-carrier protein] + Malonyl-[acyl-carrier protein] <=> 3-Oxoacyl-[acyl-carrier protein] + CO2 + Acyl-carrier protein (R02768, EC 2.3.1.179). Catalysed by 3-oxoacyl-[acyl-carrier-protein] synthase II: fabF.
3-Oxoacyl-[acyl-carrier protein] <=> (3R)-3-Hydroxyacyl-[acyl-carrier protein]. (3R)-3-Hydroxyacyl-[acyl-carrier protein] + NADP+ <=> 3-Oxoacyl-[acyl-carrier protein] + NADPH + H+ (R02767, EC 1.1.1.100). Catalysed by 3-oxoacyl-[acyl-carrier protein] reductase: fabG, CH70_1184.
(3R)-3-Hydroxyacyl-[acyl-carrier protein] <=> trans-2,3-Dehydroacyl-[acyl-carrier protein]. (3R)-3-Hydroxyacyl-[acyl-carrier protein] <=> trans-2,3-Dehydroacyl-[acyl-carrier protein] + H2O (R10208, EC 4.2.1.59). Catalysed by 3-hydroxyacyl-[acyl-carrier-protein] dehydratase: fabZ.
trans-2,3-Dehydroacyl-[acyl-carrier protein] <=> Acyl-[acyl-carrier protein]. Acyl-[acyl-carrier protein] + NAD+ <=> trans-2,3-Dehydroacyl-[acyl-carrier protein] + NADH + H+ (R01403, EC 1.3.1.9). Catalysed by enoyl-[acyl-carrier protein] reductase I: fabI.
trans-2,3-Dehydroacyl-[acyl-carrier protein] <=> Acyl-[acyl-carrier protein]. Acyl-[acyl-carrier protein] + NADP+ <=> trans-2,3-Dehydroacyl-[acyl-carrier protein] + NADPH + H+ (R01404, EC 1.3.1.10). Catalysed by enoyl-[acyl-carrier protein] reductase I: fabI.
Hexadecanoyl-[acp] + Malonyl-[acyl-carrier protein] => 3-Oxostearoyl-[acp]. Hexadecanoyl-[acp] + Malonyl-[acyl-carrier protein] <=> 3-Oxostearoyl-[acp] + Acyl-carrier protein + CO2 (R07762, EC 2.3.1.179). Catalysed by 3-oxoacyl-[acyl-carrier-protein] synthase II: fabF.
3-Oxostearoyl-[acp] <=> (3R)-3-Hydroxyoctadecanoyl-[acyl-carrier protein]. 3-Oxostearoyl-[acp] + NADPH + H+ <=> (3R)-3-Hydroxyoctadecanoyl-[acyl-carrier protein] + NADP+ (R07763, EC 1.1.1.100). Catalysed by 3-oxoacyl-[acyl-carrier protein] reductase: fabG, CH70_1184.
(3R)-3-Hydroxyoctadecanoyl-[acyl-carrier protein] <=> (2E)-Octadecenoyl-[acp]. (3R)-3-Hydroxyoctadecanoyl-[acyl-carrier protein] <=> (2E)-Octadecenoyl-[acp] + H2O (R07764, EC 2.3.1.-, 4.2.1.-). Catalysed by 3-hydroxyacyl-[acyl-carrier-protein] dehydratase: fabZ.
(2E)-Octadecenoyl-[acp] <=> Octadecanoyl-[acyl-carrier protein]. (2E)-Octadecenoyl-[acp] + NADH + H+ <=> Octadecanoyl-[acyl-carrier protein] + NAD+ (R07765, EC 1.3.1.9). Catalysed by enoyl-[acyl-carrier protein] reductase I: fabI.
Long-chain fatty acid => Long-chain acyl-CoA. ATP + Long-chain fatty acid + CoA <=> AMP + Diphosphate + Long-chain acyl-CoA (R00390, EC 6.2.1.3). Catalysed by long-chain-fatty-acid---CoA ligase: CH70_497, CH70_651.

Other genes on the map:
acpP (CH70_603): acyl carrier protein [K02078]

The pathway described above: Fatty acid biosynthesis - Francisella tularensis subsp. novicida DPG 3A-IS
KEGG pathway fty00061
Class: Metabolism > Lipid metabolism

Modules complete in this genome:
beta-Oxidation, acyl-CoA synthesis (M00086)
Fatty acid biosynthesis, initiation (M00082)
Fatty acid biosynthesis, elongation (M00083)
